Generated from BioCyc Pathway/Genome Database (ErlonMendes/Engenharia-Quimica-MATLAB): guanosine ribonucleotides de novo biosynthesis
Organism: Clostridium acetobutylicum ATCC 824
3 reactions and 6 genes.

1. Xanthosine-5'-phosphate:L-glutamine amido-ligase (AMP-forming), EC 6.3.5.2
   XMP + H2O + L-glutamine + ATP => 2 H+ + L-glutamate + GMP + diphosphate + AMP  (CCO-CYTOSOL)
   Genes: (CA_C2700) or (CA_C1764) or (CA_C0595)

2. ATP:(d)GMP phosphotransferase, EC 2.7.4.8
   GMP + ATP => GDP + ADP  (CCO-CYTOSOL)
   Genes: (CA_C0298) or (CA_C1217) or (CA_C1718)

3. Xanthosine-5'-phosphate:ammonia ligase (AMP-forming)
   XMP + ammonium + ATP <=> GMP + AMP + diphosphate + 2 H+  (CCO-CYTOSOL)
   Genes: (CA_C0595) or (CA_C1764) or (CA_C2700)

Genes: CA_C0298, CA_C1217, CA_C1718, CA_C2700, CA_C1764, CA_C0595